Ascorbate and aldarate metabolism in Escherichia coli PA31
Subsystem of AGORA2 Escherichia coli PA31, a genome-scale metabolic model of Escherichia coli PA31, version 2.01. It holds 6 reactions and 4 genes.

reaction | equation | compartment | EC | gene rule | PMID
L-ascorbate 6-phosphate lactonase | L-ascorbate-6-phosphate + H2O → 3-keto-L-gulonate-6-phosphate + H+ | cytosol | 3.1.1.- | ECPA31_RS01055 | -
galactarate dehydratase | D-Galactarate → 5-Dehydro-4-deoxy-D-glucarate + H2O | cytosol | 4.2.1.42 | ECPA31_RS06500 | -
5-dehydro-4-deoxyglucarate aldolase | 5-Dehydro-4-deoxy-D-glucarate → 2-Hydroxy-3-oxopropanoate + Pyruvate | cytosol | 4.1.2.20 | ECPA31_RS06510 | -
2-dehydro-3-deoxyglucarate aldolase (EC 4.1.2.20) | 2-Hydroxy-3-oxopropanoate + Pyruvate ⇌ 2-Dehydro-3-deoxy-D-glucarate | cytosol | 4.1.2.20 | ECPA31_RS06510 | -
glucarate dehydratase | D-glucarate(2-) → 5-Dehydro-4-deoxy-D-glucarate + H2O | cytosol | 4.2.1.40 | ECPA31_RS08170 | -
D-glucarate hydro-lyase | D-glucarate(2-) → 2-Dehydro-3-deoxy-D-glucarate + H2O | cytosol | 4.2.1.40 | ECPA31_RS08170 | -